C_symbiosum (DriesClose/Validation-PaRMMoSaHN): glyphosate degradation III
Organism: an organism or community that the file does not name
6 reactions and 4 genes.

reaction | equation | compartment | EC | gene rule | PMID
rxn00001_c0: diphosphate phosphohydrolase | H2O + PPi -> 2 Phosphate + H+ | cytosol | 3.6.1.1 | NOEMGP_13195 | -
rxn00106_c0: Triphosphate phosphohydrolase | H2O + Triphosphate -> PPi + Phosphate + H+ | cytosol | 3.6.1.1 | NOEMGP_13195 | -
rxn00139_c0: AMP:diphosphate phospho-D-ribosyltransferase | PRPP + Adenine -> PPi + H+ + AMP | cytosol | 2.4.2.7 | NOEMGP_12715 or NOEMGP_18000 | -
rxn00915_c0: GMP:diphosphate 5-phospho-alpha-D-ribosyltransferase | PRPP + Guanine -> PPi + H+ + GMP | cytosol | 2.4.2.22 | NOEMGP_08890 or NOEMGP_12715 or NOEMGP_18000 | -
rxn03039_c0: 1-(5'-Phosphoribosyl)-5-amino-4-imidazolecarboxamide:pyrophosphate phosphoribosyltransferase | PRPP + 5-Amino-4-imidazolecarboxyamide -> PPi + H+ + AICAR | cytosol | 2.4.2.7 | NOEMGP_18000 | -
rxn12778_c0: adenine phosphoribosyltransferase | PPi + H+ + AICAR <-> PRPP + C04051 | cytosol | 2.4.2.7 | NOEMGP_18000 | -

Genes: NOEMGP_13195, NOEMGP_12715, NOEMGP_18000, NOEMGP_08890